AGORA2 Escherichia coli KTE220: Fructose and mannose metabolism
Organism: Escherichia coli KTE220
29 reactions and 61 genes.

- 2-(alpha-D-Mannosyl)-3-phosphoglycerate + H2O <-> H+ + 2(alpha-D-Mannosyl)-D-glycerate + phosphate in the cytosol. alpha-D-mannosyl-3-phosphoglycerate phosphohydrolase, encoded by WP_001313671.1.
- beta-D-Fructose 2-phosphate + H2O <-> D-Fructose + H+ + phosphate in the cytosol. D-Fructose 2-phosphate phosphatase, encoded by WP_001298457.1.
- ATP + D-Fructose -> ADP + D-Fructose 6-phosphate + H+ in the cytosol. Hexokinase (D-Fructose:ATP) (EC 2.7.1.1, 2.7.1.4), no gene assigned.
- ADP + D-Fructose 6-phosphate <-> AMP + D-Fructose 1,6-bisphosphate + H+ in the cytosol. ADP:D-fructose-6-phosphate 1-phosphotransferase, encoded by A17E_RS00130 or WP_000350265.1 or WP_000196712.1 or A17E_RS05120 or WP_001361088.1.
- D-Mannitol 1-phosphate + NAD+ <-> D-Fructose 6-phosphate + H+ + NADH in the cytosol. mannitol-1-phosphate 5-dehydrogenase (EC 1.1.1.17), encoded by (WP_000645420.1 or A17E_RS05980 or WP_071525855.1) or (A17E_RS05980 or WP_071525855.1 or WP_000645420.1).
- D-Mannose 6-phosphate <-> D-Fructose 6-phosphate in the cytosol. Mannose-6-Phosphate Isomerase (EC 5.3.1.8), encoded by A17E_RS16565 or WP_001170643.1 or A17E_RS13945 or A17E_RS14020.
- NAD+ + D-Sorbitol 6-phosphate <-> D-Fructose 6-phosphate + H+ + NADH in the cytosol. sorbitol-6-phosphate dehydrogenase (EC 1.1.1.140), encoded by (A17E_RS03650 or A17E_RS11020 or WP_001195409.1) or (A17E_RS03650 or A17E_RS11020 or WP_001195409.1).
- ATP + D-Fructose -> ADP + D-Fructose 1-phosphate + H+ in the cytosol. Ketohexokinase (EC 2.7.1.3), encoded by A17E_RS03910.
- D-Fructose 1-phosphate <-> Dihydroxyacetone phosphate + D-Glyceraldehyde in the cytosol. D-Fructose 1-Phosphate D-Glyceraldehyde-3-Phosphate-Lyase (EC 4.1.2.13), encoded by A17E_RS09905 or WP_000440772.1.
- L-Fuculose 1-phosphate <-> Dihydroxyacetone phosphate + (S)-lactaldehyde in the cytosol. L-fuculose 1-phosphate aldolase (EC 4.1.2.17), encoded by (A17E_RS02050 or A17E_RS10560) or A17E_RS08325.
- L-Rhamnulose 1-phosphate <-> Dihydroxyacetone phosphate + (S)-lactaldehyde in the cytosol. Rhamnulose-1-phosphate aldolase (EC 4.1.2.19), encoded by WP_001179742.1 or A17E_RS04310.
- ATP + D-Glyceraldehyde -> ADP + Glyceraldehyde 3-phosphate + H+ in the cytosol. Triokinase (EC 2.7.1.28), encoded by WP_001304820.1 or A17E_RS22075.
- D-glucose <-> D-Fructose in the cytosol. xylose isomerase (EC 5.3.1.5), encoded by (A17E_RS06125 or WP_001149592.1) or (A17E_RS03625 or WP_000789981.1).
- ATP + Erythritol <-> ADP + D-Erythritol 4-phosphate in the cytosol. ATP:erythritol 4-phosphotransferase, encoded by A17E_RS04195 or WP_000136799.1.
- beta-D-fructofuranose 2,6-bisphosphate(4-) + H2O -> D-Fructose 6-phosphate + phosphate in the cytosol. Fructose-2, 6-Bisphosphate 2-Phosphatase (EC 3.1.3.46), encoded by A17E_RS04100 or A17E_RS04115 or A17E_RS04110 or A17E_RS22215.
- L-fucose <-> L-fuculose in the cytosol. L-fucose isomerase (EC 5.3.1.25), encoded by A17E_RS10550 or WP_000724179.1.
- ATP + L-fuculose -> ADP + L-Fuculose 1-phosphate + H+ in the cytosol. L-fuculokinase (EC 2.7.1.51), encoded by (A17E_RS10545 or WP_000808349.1) or WP_001171670.1.
- ATP + L-fucose -> ADP + L-Fucose 1-phosphate + H+ in the cytosol. Fucokinase (EC 2.7.1.52), encoded by WP_000091263.1 or A17E_RS13385.
- ATP + D-Mannose -> ADP + H+ + D-Mannose 6-phosphate in the cytosol. Hexokinase (D-Mannose:ATP) (EC 2.7.1.1, 2.7.1.7), no gene assigned.
- D-Mannose 1-phosphate <-> D-Mannose 6-phosphate in the cytosol. Phosphomannomutase (EC 5.4.2.8), encoded by A17E_RS14025 or A17E_RS13950.
- GDP + H+ + D-Mannose 1-phosphate -> GDP-alpha-D-mannose(2-) + phosphate in the cytosol. Mannose-1-Phosphate Guanylyltransferase (GDP) (EC 2.7.7.22), encoded by (A17E_RS14020 or A17E_RS13945) or (A17E_RS14020 or A17E_RS13945).
- GDP-alpha-D-mannose(2-) -> GDP-4-dehydro-6-deoxy-alpha-D-mannose(2-) + H2O in the cytosol. GDP-D-Mannose Dehydratase (EC 4.2.1.47), encoded by WP_000048190.1 or A17E_RS13925.
- GDP-4-dehydro-6-deoxy-alpha-D-mannose(2-) + H+ + NADPH -> GDP-L-fucose(2-) + NADP+ in the cytosol. GDP-L-Fucose Synthase (EC 1.1.1.271), encoded by A17E_RS13930.
- H2O + mannotriose (beta-1,4) <-> D-Galactose + Melibiose in the cytosol. Alpha-galactosidase (EC 3.2.1.22), encoded by A17E_RS03045.
- H2O + D-Mannitol 1-phosphate -> D-Mannitol + phosphate in the cytosol. mannitol 1 phosphatase, encoded by A17E_RS20075.
- L-Rhamnose <-> L-Rhamnulose in the cytosol. L-rhamnose isomerase (EC 5.3.1.14), encoded by (WP_001305053.1 or A17E_RS04305) or (A17E_RS04305 or WP_001305053.1).
- ATP + L-Rhamnulose -> ADP + H+ + L-Rhamnulose 1-phosphate in the cytosol. rhamnulokinase (EC 2.7.1.5), encoded by A17E_RS04300 or WP_000144110.1.
- H2O + NAD+ + Salicylaldehyde <-> 2 H+ + NADH + Salicylic acid, o-Hydroxybenzoic acid in the cytosol. salicylaldehyde:NAD+ oxidoreductase, encoded by WP_000799949.1 or WP_001289179.1 or A17E_RS06810.
- NADPH + L-Sorbose 1-phosphate <-> NADP+ + D-Sorbitol 6-phosphate in the cytosol. L-sorbose 1-phosphate reductase (EC 1.1.1.-), encoded by WP_000853182.1 or WP_000858554.1 or A17E_RS03675.

Genes: A17E_RS00130, WP_000350265.1, WP_000196712.1, A17E_RS05120, WP_001361088.1, WP_001313671.1, WP_001298457.1, A17E_RS04195, WP_000136799.1, A17E_RS09905, WP_000440772.1, A17E_RS04100, A17E_RS04115, A17E_RS04110, A17E_RS22215, A17E_RS10550, WP_000724179.1, A17E_RS10545, WP_000808349.1, WP_001171670.1, A17E_RS02050, A17E_RS10560, A17E_RS08325, WP_000091263.1, A17E_RS13385, A17E_RS13930, WP_000048190.1, A17E_RS13925, A17E_RS03910, WP_000645420.1, A17E_RS05980, WP_071525855.1, A17E_RS14020, A17E_RS13945, A17E_RS16565, WP_001170643.1, A17E_RS03045, A17E_RS20075, A17E_RS14025, A17E_RS13950, WP_001305053.1, A17E_RS04305, A17E_RS04300, WP_000144110.1, WP_001179742.1, A17E_RS04310, A17E_RS03650, A17E_RS11020, WP_001195409.1, WP_000799949.1, WP_001289179.1, A17E_RS06810, WP_000853182.1, WP_000858554.1, A17E_RS03675, WP_001304820.1, A17E_RS22075, A17E_RS06125, WP_001149592.1, A17E_RS03625, WP_000789981.1